One subsystem of KBase model GCF_001432245.1, a genome-scale metabolic model of Staphylococcus equorum: 11 reactions and 9 genes.
The model file names no subsystems; reactions are grouped by the subsystem or pathway that their identifiers have in BiGG, VMH, KEGG or MetaCyc, so a group may be only a fragment of its pathway.

reaction | equation | compartment | EC | gene rule | PMID
(S)-malate:NAD+ oxidoreductase | NAD + L-Malate <=> NADH + Oxaloacetate + H+ | cytosol | 1.1.1.299, 1.1.1.37 | SE1039_RS02630 | -
acetyl-CoA:oxaloacetate C-acetyltransferase (thioester-hydrolysing) | H2O + Acetyl-CoA + Oxaloacetate => CoA + H+ + Citrate | cytosol | 2.3.3.1, 2.3.3.16, 2.3.3.3 | SE1039_RS07545 | -
citrate hydro-lyase (cis-aconitate-forming) | Citrate <=> H2O + cis-Aconitate | cytosol | 4.2.1.3, 4.2.1.4 | SE1039_RS05855 | -
isocitrate hydro-lyase (cis-aconitate-forming) | Isocitrate <=> H2O + cis-Aconitate | cytosol | 4.2.1.3 | SE1039_RS05855 | -
Succinate:CoA ligase (ADP-forming) | ATP + CoA + Succinate <=> ADP + Phosphate + Succinyl-CoA | cytosol | 6.2.1.5 | SE1039_RS05295 and SE1039_RS05300 | -
succinyl-CoA:enzyme N6-(dihydrolipoyl)lysine S-succinyltransferase | Succinyl-CoA + Dihydrolipoamide <=> CoA + S-Succinyldihydrolipoamide | cytosol | 2.3.1.61 | SE1039_RS06280 | -
3-Carboxy-1-hydroxypropyl-ThPP:lipoamde | Lipoamide + 3-Carboxy-1-hydroxypropyl-ThPP <=> TPP + S-Succinyldihydrolipoamide | cytosol | 1.2.4.2 | SE1039_RS06285 | -
2-Oxoglutarate:Thiamin diphosphate 2-oxidoreductase(decarboxylating | 2-Oxoglutarate + TPP + H+ => CO2 + 3-Carboxy-1-hydroxypropyl-ThPP | cytosol | 1.2.4.2 | SE1039_RS06285 | -
(S)-malate hydro-lyase (fumarate-forming) | L-Malate <=> H2O + Fumarate | cytosol | 4.2.1.2 | SE1039_RS08210 | -
Isocitrate:NADP+ oxidoreductase (decarboxylating) | NADP + Isocitrate <=> NADPH + H+ + Oxalosuccinate | cytosol | 1.1.1.42 | SE1039_RS07540 | -
oxalosuccinate carboxy-lyase (2-oxoglutarate-forming) | H+ + Oxalosuccinate => CO2 + 2-Oxoglutarate | cytosol | 1.1.1.42, 4.1.1.- | SE1039_RS07540 | -

Genes: SE1039_RS07540, SE1039_RS06285, SE1039_RS06280, SE1039_RS02630, SE1039_RS05295, SE1039_RS05300, SE1039_RS08210, SE1039_RS05855, SE1039_RS07545

Subsystem: Citrate cycle (TCA cycle)